Path2Models BMID000000141789: Zeatin biosynthesis
Organism: Helicobacter pylori (strain HPAG1)
1 reaction and 1 gene.
The model assigns no subsystems; reactions are grouped by the KEGG pathway of their KEGG reaction, so a group may be only a fragment of its pathway. Arrows are two-way because the pipeline did not curate directions.

reaction | equation | compartment | EC | gene rule | PMID
delta2-isopentenyl-diphosphate:tRNA isopentenyltransferase | Dimethylallyl diphosphate + polynucleotide <-> diphosphate(3-) + tRNA containing 6-isopentenyladenosine | intracellular | 2.5.1.75, 2.5.1.8 | HPAG1_1341 | -